One subsystem of SRR9220350.asm1 (Gibbons-Lab/2021_microbiome_course_data), a genome-scale metabolic model of an organism or community that the file does not name: 4 reactions and 7 genes.
The model file names no subsystems; reactions are grouped by the subsystem or pathway that their identifiers have in BiGG, VMH, KEGG or MetaCyc, so a group may be only a fragment of its pathway.

1. FRD5, EC 1.3.99.1
   Fumarate + Menaquinol 6 → Menaquinone 6 + Succinate  (cytosol)
   Genes: k141_220_21

2. Pyruvate carboxylase, EC 6.4.1.1
   ATP + Bicarbonate + Pyruvate → ADP + H+ + Oxaloacetate + Phosphate  (cytosol)
   Genes: k141_95_11 or k141_95_12

3. Pyruvate dehydrogenase (dihydrolipoamide dehydrogenase) reversible, EC 1.8.1.4
   Dihydrolipoamide + Nicotinamide adenine dinucleotide → H+ + Lipoamide + Nicotinamide adenine dinucleotide - reduced  (cytosol)
   Genes: k141_13_130 or k141_35_24 or k141_47_6

4. Oxoglutarate dehydrogenase (lipoamide), EC 1.2.4.2
   2-Oxoglutarate + H+ + Lipoamide ⇌ CO2 + S Succinyldihydrolipoamide  (cytosol)
   Genes: k141_8_25

Genes: k141_8_25, k141_220_21, k141_95_11, k141_95_12, k141_13_130, k141_35_24, k141_47_6

Subsystem: TCA cycle